Pentose and glucuronate interconversions in Anaerotignum lactatifermentans
Subsystem of 160404.0 (lanl/friendlyNets), a genome-scale metabolic model of Anaerotignum lactatifermentans. It holds 3 reactions and 4 genes.
The model file names no subsystems; reactions are grouped by the subsystem or pathway that their identifiers have in BiGG, VMH, KEGG or MetaCyc, so a group may be only a fragment of its pathway.

- D-Lyxulose + ATP => D-Xylulose5-phosphate + ADP + H+ in the cytosol. ATP:D-xylulose 5-phosphotransferase (EC 2.7.1.17), encoded by SHK82038.1 or SHK81925.1.
- UTP + Glucose-1-phosphate => UDP-glucose + PPi in the cytosol. UTP:alpha-D-glucose-1-phosphate uridylyltransferase (EC 2.7.7.9), encoded by SHK29609.1.
- L-Lyxitol + NADP <=> NADPH + H+ + L-Arabinose in the cytosol. L-Arabitol:NADP+ 1-oxidoreductase (EC 1.1.1.21), encoded by SHK95927.1.